SRR9206344.asm1 (Gibbons-Lab/2021_microbiome_course_data): PHAs Metabolism
Organism: an organism or community that the file does not name
70 reactions and 3 genes.
The model file names no subsystems; reactions are grouped by the subsystem or pathway that their identifiers have in BiGG, VMH, KEGG or MetaCyc, so a group may be only a fragment of its pathway.

1. 3 Hydroxyacyl ACPCoA Transacylase
   (R)-3-Hydroxyoctanoyl-[acyl-carrier protein] + CoA <-> Acyl carrier protein + (R)-Hydroxyoctanoyl-CoA  (cytosol)

2. R hydroxy acyl CoA thioesterase  C80
   (R)-Hydroxyoctanoyl-CoA + H2O -> 3 hydroxyoctanoic acid + CoA + H+  (cytosol)

3. R 3 Hydroxyacid Acyl CoA Synthetase  C80
   3 hydroxyoctanoic acid + ATP + CoA -> (R)-Hydroxyoctanoyl-CoA + AMP + Diphosphate  (cytosol)
   Genes: k141_12_28 or k141_42_73

4. 3R  3 Hydroxyacyl CoANADP oxidoreductase, EC 1.1.1.36
   3-Oxooctanoyl-CoA + H+ + NADPH <-> (R)-Hydroxyoctanoyl-CoA + NADP+  (cytosol)
   Genes: k141_39_34

5. R 3 Hydroxyacid Acyl CoA Synthetase  C40
   ATP + (R)-3-Hydroxybutanoate + CoA -> (R)-3-Hydroxybutyryl-CoA + AMP + Diphosphate  (cytosol)
   Genes: k141_12_28 or k141_42_73

6. 3R  3 Hydroxyacyl CoANADP oxidoreductase, EC 1.1.1.36
   3-Oxodecanoyl-CoA + H+ + NADPH <-> (R)-Hydroxydecanoyl-CoA + NADP+  (cytosol)
   Genes: k141_39_34

7. R hydroxy acyl CoA thioesterase  C100
   (R)-Hydroxydecanoyl-CoA + H2O -> 3 hydroxydecanoic acid + CoA + H+  (cytosol)

8. R 3 Hydroxyacid Acyl CoA Synthetase  C100
   3 hydroxydecanoic acid + ATP + CoA -> (R)-Hydroxydecanoyl-CoA + AMP + Diphosphate  (cytosol)
   Genes: k141_12_28 or k141_42_73

9. R  Hydroxyacyl CoANADP oxidoreductase
   3-Oxododecanoyl-CoA + H+ + NADPH <-> (R)-3-Hydroxydodecanoyl-CoA + NADP+  (cytosol)
   Genes: k141_39_34

10. R hydroxy acyl CoA thioesterase  C120
   (R)-3-Hydroxydodecanoyl-CoA + H2O -> 3 Hydroxydodecanoic acid + CoA + H+  (cytosol)

11. R 3 Hydroxyacid Acyl CoA Synthetase  C120
   3 Hydroxydodecanoic acid + ATP + CoA -> (R)-3-Hydroxydodecanoyl-CoA + AMP + Diphosphate  (cytosol)
   Genes: k141_12_28 or k141_42_73

12. R  Hydroxyacyl CoANADP oxidoreductase
   3 oxo 5Z dodedecenyl CoA + H+ + NADPH <-> (R)-Hydroxydodecanoyl-5-en-CoA + NADP+  (cytosol)
   Genes: k141_39_34

13. R hydroxy acyl CoA thioesterase  C121
   (R)-Hydroxydodecanoyl-5-en-CoA + H2O -> 3 Hydroxydodecanoic 5 en acid + CoA + H+  (cytosol)

14. R 3 Hydroxyacid Acyl CoA Synthetase  C121
   3 Hydroxydodecanoic 5 en acid + ATP + CoA -> (R)-Hydroxydodecanoyl-5-en-CoA + AMP + Diphosphate  (cytosol)
   Genes: k141_12_28 or k141_42_73

15. R  Hydroxyacyl CoANADP oxidoreductase
   3 oxo 6Z dodedecenyl CoA + H+ + NADPH <-> 3 hydroxy 6Z dodedecenyl CoA + NADP+  (cytosol)
   Genes: k141_39_34

16. R hydroxy acyl CoA thioesterase  C121d6
   3 hydroxy 6Z dodedecenyl CoA + H2O -> 3 Hydroxydodecanoic 6 en acid + CoA + H+  (cytosol)

17. R 3 Hydroxyacid Acyl CoA Synthetase  C121d6
   3 Hydroxydodecanoic 6 en acid + ATP + CoA -> 3 hydroxy 6Z dodedecenyl CoA + AMP + Diphosphate  (cytosol)
   Genes: k141_12_28 or k141_42_73

18. 3R  3 Hydroxyacyl CoANADP oxidoreductase, EC 1.1.1.36
   3-Oxotetradecanoyl-CoA + H+ + NADPH <-> (R)-3-hydroxytetradecanoyl-coa + NADP+  (cytosol)
   Genes: k141_39_34

19. R hydroxy acyl CoA thioesterase  C140
   (R)-3-hydroxytetradecanoyl-coa + H2O -> 3 Hydroxytetradecanoic acid + CoA + H+  (cytosol)

20. R 3 Hydroxyacid Acyl CoA Synthetase  C140
   3 Hydroxytetradecanoic acid + ATP + CoA -> (R)-3-hydroxytetradecanoyl-coa + AMP + Diphosphate  (cytosol)
   Genes: k141_12_28 or k141_42_73

21. R  Hydroxyacyl CoANADP oxidoreductase
   3 oxo 5Z tetradecenyl CoA + H+ + NADPH <-> 3 hydroxy 5Z tetradecenyl CoA + NADP+  (cytosol)
   Genes: k141_39_34

22. R hydroxy acyl CoA thioesterase  C141
   3 hydroxy 5Z tetradecenyl CoA + H2O -> 3 hydroxy 5Z tetradecenic acid + CoA + H+  (cytosol)

23. R 3 Hydroxyacid Acyl CoA Synthetase  C141
   3 hydroxy 5Z tetradecenic acid + ATP + CoA -> 3 hydroxy 5Z tetradecenyl CoA + AMP + Diphosphate  (cytosol)
   Genes: k141_12_28 or k141_42_73

24. R  Hydroxyacyl CoANADP oxidoreductase
   3 oxo 7Z tetradecenyl CoA + H+ + NADPH <-> (R)-3-hydroxy-cis-myristol-7-eoyl-CoA + NADP+  (cytosol)
   Genes: k141_39_34

25. R hydroxy acyl CoA thioesterase  C141
   (R)-3-hydroxy-cis-myristol-7-eoyl-CoA + H2O -> 3 hydroxy cis myristol 7 en + CoA + H+  (cytosol)

26. R 3 Hydroxyacid Acyl CoA Synthetase  C141
   3 hydroxy cis myristol 7 en + ATP + CoA -> (R)-3-hydroxy-cis-myristol-7-eoyl-CoA + AMP + Diphosphate  (cytosol)
   Genes: k141_12_28 or k141_42_73

27. R  Hydroxyacyl CoANADP oxidoreductase
   3 oxo 5Z 8Z tetradec dienyl CoA + H+ + NADPH <-> 3 hydroxy 5Z 8Z tetradecedienyl CoA + NADP+  (cytosol)
   Genes: k141_39_34

28. R hydroxy acyl CoA thioesterase  C142
   3 hydroxy 5Z 8Z tetradecedienyl CoA + H2O -> 3 hydroxy 5Z 8Z tetradecedienic acid + CoA + H+  (cytosol)

29. R 3 Hydroxyacid Acyl CoA Synthetase  C142
   3 hydroxy 5Z 8Z tetradecedienic acid + ATP + CoA -> 3 hydroxy 5Z 8Z tetradecedienyl CoA + AMP + Diphosphate  (cytosol)
   Genes: k141_12_28 or k141_42_73

30. 3R  3 Hydroxyacyl CoANADP oxidoreductase, EC 1.1.1.36
   3-Oxohexanoyl-CoA + H+ + NADPH <-> (R)-Hydroxyhexanoyl-CoA + NADP+  (cytosol)
   Genes: k141_39_34

31. R hydroxy acyl CoA thioesterase  C60
   (R)-Hydroxyhexanoyl-CoA + H2O -> 3 hydroxyhexanoic acid + CoA + H+  (cytosol)

32. R 3 Hydroxyacid Acyl CoA Synthetase  C60
   3 hydroxyhexanoic acid + ATP + CoA -> (R)-Hydroxyhexanoyl-CoA + AMP + Diphosphate  (cytosol)
   Genes: k141_12_28 or k141_42_73

33. 3R  3 Hydroxyacyl CoANADP oxidoreductase
   3 oxoheptanoyl CoA + H+ + NADPH <-> 3 Hydroxyheptanoyl CoA + NADP+  (cytosol)
   Genes: k141_39_34

34. R hydroxy acyl CoA thioesterase  C70
   3 Hydroxyheptanoyl CoA + H2O -> 3 hydroxyheptanoic acid + CoA + H+  (cytosol)

35. R 3 Hydroxyacid Acyl CoA Synthetase  C70
   3 hydroxyheptanoic acid + ATP + CoA -> 3 Hydroxyheptanoyl CoA + AMP + Diphosphate  (cytosol)
   Genes: k141_12_28 or k141_42_73

36. 3R  3 Hydroxyacyl CoANADP oxidoreductase
   3 Oxononanoyl CoA + H+ + NADPH <-> 3 Hydroxynonanoyl CoA + NADP+  (cytosol)
   Genes: k141_39_34

37. R hydroxy acyl CoA thioesterase  C90
   3 Hydroxynonanoyl CoA + H2O -> 3 hydroxynonanoic acid + CoA + H+  (cytosol)

38. R 3 Hydroxyacid Acyl CoA Synthetase  C90
   3 hydroxynonanoic acid + ATP + CoA -> 3 Hydroxynonanoyl CoA + AMP + Diphosphate  (cytosol)
   Genes: k141_12_28 or k141_42_73

39. R  Hydroxyacyl CoANADP oxidoreductase
   3 Oxophenyldecanoyl CoA + H+ + NADPH <-> 3 Hydroxyphenyldecanoyl CoA + NADP+  (cytosol)
   Genes: k141_39_34

40. R hydroxy phenyl acyl CoA thioesterase  Phenyl C100
   3 Hydroxyphenyldecanoyl CoA + H2O -> 3 Hydroxy 10 phenyldecanoic acid + CoA + H+  (cytosol)

41. R 3 Hydroxyacid Acyl CoA Synthetase  Phenyl C100
   3 Hydroxy 10 phenyldecanoic acid + ATP + CoA -> 3 Hydroxyphenyldecanoyl CoA + AMP + Diphosphate  (cytosol)
   Genes: k141_42_73

42. R  Hydroxyacyl CoANADP oxidoreductase
   3 Oxophenylbutanoyl CoA + H+ + NADPH <-> 3 Hydroxyphenylbutanoyl CoA + NADP+  (cytosol)
   Genes: k141_39_34

43. R hydroxy phenyl acyl CoA thioesterase  Phenyl C40
   3 Hydroxyphenylbutanoyl CoA + H2O -> 3 Hydroxyphenylbutanoic acid + CoA + H+  (cytosol)

44. R 3 Hydroxyacid Acyl CoA Synthetase  Phenyl C40
   3 Hydroxyphenylbutanoic acid + ATP + CoA -> 3 Hydroxyphenylbutanoyl CoA + AMP + Diphosphate  (cytosol)
   Genes: k141_42_73

45. R  Hydroxyacyl CoANADP oxidoreductase
   3 Oxophenylpentanoyl CoA + H+ + NADPH <-> 3 Hydroxyphenylpentanoyl CoA + NADP+  (cytosol)
   Genes: k141_39_34

46. R hydroxy phenyl acyl CoA thioesterase  Phenyl C50
   3 Hydroxyphenylpentanoyl CoA + H2O -> 3 Hydroxy 5 phenylpentanoic acic + CoA + H+  (cytosol)

47. R 3 Hydroxyacid Acyl CoA Synthetase  Phenyl C50
   3 Hydroxy 5 phenylpentanoic acic + ATP + CoA -> 3 Hydroxyphenylpentanoyl CoA + AMP + Diphosphate  (cytosol)
   Genes: k141_42_73

48. R  Hydroxyacyl CoANADP oxidoreductase
   3 Oxophenylhexanoyl CoA + H+ + NADPH <-> 3 Hydroxyphenylhexanoyl CoA + NADP+  (cytosol)
   Genes: k141_39_34

49. R hydroxy phenyl acyl CoA thioesterase  Phenyl C60
   3 Hydroxyphenylhexanoyl CoA + H2O -> 3 Hydroxy 6 phenylhexanoic acid + CoA + H+  (cytosol)

50. R 3 Hydroxyacid Acyl CoA Synthetase  Phenyl C60
   3 Hydroxy 6 phenylhexanoic acid + ATP + CoA -> 3 Hydroxyphenylhexanoyl CoA + AMP + Diphosphate  (cytosol)
   Genes: k141_42_73

51. R  Hydroxyacyl CoANADP oxidoreductase
   3 Oxophenylheptanoyl CoA + H+ + NADPH <-> 3 Hydroxyphenylheptanoyl CoA + NADP+  (cytosol)
   Genes: k141_39_34

52. R hydroxy phenyl acyl CoA thioesterase  Phenyl C70
   3 Hydroxyphenylheptanoyl CoA + H2O -> 3 Hydroxy 7 phenylheptanoic acid + CoA + H+  (cytosol)

53. R 3 Hydroxyacid Acyl CoA Synthetase  Phenyl C70
   3 Hydroxy 7 phenylheptanoic acid + ATP + CoA -> 3 Hydroxyphenylheptanoyl CoA + AMP + Diphosphate  (cytosol)
   Genes: k141_42_73

54. R  Hydroxyacyl CoANADP oxidoreductase
   3 Oxophenyloctanoyl CoA + H+ + NADPH <-> 3 Hydroxyphenyloctanoyl CoA + NADP+  (cytosol)
   Genes: k141_39_34

55. R hydroxy phenyl acyl CoA thioesterase  Phenyl C80
   3 Hydroxyphenyloctanoyl CoA + H2O -> 3 Hydroxy 8 phenyloctanoic acid + CoA + H+  (cytosol)

56. R 3 Hydroxyacid Acyl CoA Synthetase  Phenyl C80
   3 Hydroxy 8 phenyloctanoic acid + ATP + CoA -> 3 Hydroxyphenyloctanoyl CoA + AMP + Diphosphate  (cytosol)
   Genes: k141_42_73

57. R  Hydroxyacyl CoANADP oxidoreductase
   3 Oxophenylnonanoyl CoA + H+ + NADPH <-> 3 Hydroxyphenylnonanoyl CoA + NADP+  (cytosol)
   Genes: k141_39_34

58. R hydroxy phenyl acyl CoA thioesterase  Phenyl C90
   3 Hydroxyphenylnonanoyl CoA + H2O -> 3 Hydroxy 9 phenylnonanoic acid + CoA + H+  (cytosol)

59. R 3 Hydroxyacid Acyl CoA Synthetase  Phenyl C90
   3 Hydroxy 9 phenylnonanoic acid + ATP + CoA -> 3 Hydroxyphenylnonanoyl CoA + AMP + Diphosphate  (cytosol)
   Genes: k141_42_73

60. R  Hydroxyacyl CoANADP oxidoreductase
   3 Oxo 6 acetylthiohexanoyl CoA + H+ + NADPH <-> 3 Hydroxy 6 acetylthiohexanoyl CoA + NADP+  (cytosol)
   Genes: k141_39_34

61. R hydroxy acetylthio acyl CoA thioesterase  Acetylthio C60
   3 Hydroxy 6 acetylthiohexanoyl CoA + H2O -> 3 Hydroxy 6acetylthiohexanoic acid + CoA + H+  (cytosol)

62. R 3 Hydroxyacid Acyl CoA Synthetase  Acetylthio C60
   3 Hydroxy 6acetylthiohexanoic acid + ATP + CoA -> 3 Hydroxy 6 acetylthiohexanoyl CoA + AMP + Diphosphate  (cytosol)
   Genes: k141_42_73

63. R 3 Hydroxyacid Acyl CoA Synthetase  C101
   3 Hydroxy 4Z decenic acid + ATP + CoA -> 3 Hydroxy 4Z decenoyl CoA + AMP + Diphosphate  (cytosol)
   Genes: k141_12_28 or k141_42_73

64. R hydroxy phenyl acyl CoA thioesterase  C101
   3 Hydroxy 4Z decenoyl CoA + H2O -> 3 Hydroxy 4Z decenic acid + CoA + H+  (cytosol)

65. R 3 Hydroxyacid Acyl CoA Synthetase  C160
   3 Hydroxyhexadecanoic acid + ATP + CoA -> 3 Hydroxyhexadecanoyl CoA + AMP + Diphosphate  (cytosol)
   Genes: k141_12_28 or k141_42_73

66. R hydroxy acyl CoA thioesterase  C160
   3 Hydroxyhexadecanoyl CoA + H2O -> 3 Hydroxyhexadecanoic acid + CoA + H+  (cytosol)

67. R 3 Hydroxyacid Acyl CoA Synthetase  C50
   3 Hydroxypentanoic acid + ATP + CoA -> 3 Hydroxpypentoyl CoA + AMP + Diphosphate  (cytosol)
   Genes: k141_12_28 or k141_42_73

68. R hydroxy acyl CoA thioesterase  C50
   3 Hydroxpypentoyl CoA + H2O -> 3 Hydroxypentanoic acid + CoA + H+  (cytosol)

69. R 3 Hydroxyacid Acyl CoA Synthetase  Acetylthio C40
   3 Hydroxy 4 acetylthiobutanoic acid + ATP + CoA -> 3 Hydroxy 4 acetylthiobutanyl CoA + AMP + Diphosphate  (cytosol)
   Genes: k141_42_73

70. R hydroxy acetylthio acyl CoA thioesterase  Acetylthio C40
   3 Hydroxy 4 acetylthiobutanyl CoA + H2O -> 3 Hydroxy 4 acetylthiobutanoic acid + CoA + H+  (cytosol)